iCN718 strain model 1401639.4: Starch and sucrose metabolism
Organism: Acinetobacter baumannii strain 1401639.4
3 reactions and 2 genes.

1. Trehalose-6-phosphate hydrolase, EC 3.2.1.122, 3.2.1.93
   H2O + Alpha,alpha'-Trehalose 6-phosphate → D-Glucose 6-phosphate + D-Glucose  (cytosol)

2. Alpha,alpha-trehalose-phosphate synthase (UDP-forming), EC 2.4.1.15
   D-Glucose 6-phosphate + UDPglucose ⇌ H+ + Alpha,alpha'-Trehalose 6-phosphate + UDP C9H11N2O12P2  (cytosol)
   Genes: ABAYE3007

3. Trehalose-phosphatase, EC 3.1.3.12
   H2O + Alpha,alpha'-Trehalose 6-phosphate → Phosphate + Trehalose  (cytosol)
   Genes: ABAYE3006